Methionine and cysteine metabolism in Streptococcus pneumoniae GA16531
Subsystem of AGORA2 Streptococcus pneumoniae GA16531, a genome-scale metabolic model of Streptococcus pneumoniae GA16531, version 2.01. It holds 17 reactions and 19 genes.

1. Methyltransferase (5MTHCYST), EC 2.1.1.-
   5 Methyltetrahydropteroyltri L glutamate + S-Adenosyl-L-homocysteine + H+ <=> S-Adenosyl-L-methionine + Tetrahydropteroyltri L glutamate  (cytosol)
   Genes: SPAR40_RS06825

2. S-adenosylhomocysteine nucleosidase reversible (AHCYSNS_r), EC 3.2.2.9
   S-Adenosyl-L-homocysteine + H2O <=> Adenine + S-Ribosyl-L-homocysteine  (cytosol)
   Genes: SPAR40_RS08730 and SPAR40_RS08730

3. S-ribosylhomocysteine cleavage enzyme (RHCCE), EC 4.4.1.21
   S-Ribosyl-L-homocysteine => 4,5-dihydroxy-2,3-pentanedione + L-homocysteine  (cytosol)
   Genes: SPAR40_RS05695

4. Cystathionine Beta-Synthase (CYSTS), EC 4.2.1.22
   L-homocysteine + L-serine => L-cystathionine + H2O  (cytosol)
   Genes: 760781.3.2238_5.peg

5. cystathionine b-lyase (CYSTL), EC 4.4.1.8
   L-cystathionine + H2O => L-homocysteine + Ammonium + Pyruvate  (cytosol)
   Genes: 760781.3.1520_18.peg or 760781.3.696_18.peg

6. 5 methyltetrahydropteroyltriglutamate homocysteine S methyltransferase (MTHPTGHM), EC 2.1.1.14
   5 Methyltetrahydropteroyltri L glutamate + L-homocysteine => L-methionine + Tetrahydropteroyltri L glutamate  (cytosol)
   Genes: 760781.3.603_18.peg

7. Methionine Adenosyltransferase (METAT), EC 2.5.1.6
   ATP + H2O + L-methionine => S-Adenosyl-L-methionine + phosphate + Diphosphate  (cytosol)
   Genes: SPAR40_RS07600

8. L-methionine-S-oxide reductase, reversible (METSOXR1r), EC 1.8.4.13, 1.8.4.14
   L-Methionine Sulfoxide + Reduced thioredoxin <=> H2O + L-methionine + Oxidized thioredoxin  (cytosol)
   Genes: SPAR40_RS10250 or SPAR40_RS07135

9. cysteine synthase (Thiosulfate) (CYSS3r), EC 2.5.1.47
   O-Acetyl-L-serine + Reduced thioredoxin + thiosulfate(2-) <=> Acetate + L-cysteine + H+ + Sulfite + Oxidized thioredoxin  (cytosol)
   Genes: SPAR40_RS14640

10. Cysteine Desulfhydrase (CYSDS), EC 4.4.1.1
   L-cysteine + H2O => Hydrogen sulfide + Ammonium + Pyruvate  (cytosol)
   Genes: SPAR40_RS07205

11. cysteine synthase (CYSS), EC 2.5.1.47
   O-Acetyl-L-serine + Hydrogen sulfide => Acetate + L-cysteine + H+  (cytosol)
   Genes: 760781.3.2238_5.peg

12. O-Acetyl-L-homoserine succinate-lyase (adding cysteine) (METB1), EC 2.5.1.48
   O-Acetyl-L-homoserine + L-cysteine => Acetate + L-cystathionine + H+  (cytosol)
   Genes: 760781.3.1521.peg

13. O-succinylhomoserine lyase reversible (SHSL1r), EC 4.2.99.9
   L-cysteine + O-Succinyl-L-homoserine <=> L-cystathionine + H+ + Succinate  (cytosol)
   Genes: SPAR40_RS11035

14. O-succinylhomoserine lyase (elimination), reversible (SHSL4r), EC 4.2.99.9
   H2O + O-Succinyl-L-homoserine <=> 2-Oxobutanoate + H+ + Ammonium + Succinate  (cytosol)
   Genes: SPAR40_RS11035

15. homoserine O-succinyltransferase (HSST), EC 2.3.1.46
   L-homoserine + Succinyl-CoA => CoA + O-Succinyl-L-homoserine  (cytosol)
   Genes: 760781.3.1575.peg

16. Serine acetyltransferase (EC 2.3.1.30) (SERATi)
   Acetyl-CoA + L-serine => O-Acetyl-L-serine + CoA  (cytosol)
   Genes: 760781.3.2118_3.peg or 760781.3.606_1.peg

17. L-Serine Ammonia-Lyase Ec:4.3.1.17 (r0060)
   L-serine => Ammonium + Pyruvate  (cytosol)
   Genes: SPAR40_RS04585 and SPAR40_RS04580